Path2Models BMID000000141213: Cyanoamino acid metabolism
Organism: Mycoplasma pneumoniae 309
1 reaction and 2 genes.
The model assigns no subsystems; reactions are grouped by the KEGG pathway of their KEGG reaction, so a group may be only a fragment of its pathway. Arrows are two-way because the pipeline did not curate directions.

reaction | equation | compartment | EC | gene rule | PMID
5,10-Methylenetetrahydrofolate:glycine hydroxymethyltransferase | (6R)-5,10-methylenetetrahydrofolate + H2O + glycine ⇌ L-serine + (6S)-5,6,7,8-tetrahydrofolate | intracellular | 2.1.2.1 | MPNA5760 or MetaCyc_GJU8_630_MONOMER | -